Polyamine Metabolism in Polaromonas sp. JS666
Subsystem of Polaromonas_sp._JS666_SEED_model (yw595/SEED), a genome-scale metabolic model of Polaromonas sp. JS666. It holds 4 reactions and 3 genes.

reaction | equation | compartment | EC | gene rule | PMID
L-Arginine carboxy-lyase | L-Arginine + H+ → CO2 + Agmatine | cytosol | 4.1.1.19 | peg.3657 | -
Agmatine amidinohydrolase | H2O + Agmatine ⇌ Urea + Putrescine | cytosol | 3.5.3.11 | peg.2581 | -
L-Ornithine carboxy-lyase | Ornithine + H+ → CO2 + Putrescine | cytosol | 4.1.1.17 | peg.3657 | -
Methylthioadenosine methylthioribohydrolase | H2O + 5-Methylthioadenosine ⇌ Adenine + 5-Methylthio-D-ribose | cytosol | 3.2.2.9 | peg.1147 | -